One subsystem of AGORA 1.03 Alcaligenes faecalis subsp. faecalis NBRC 13111, a genome-scale metabolic model of Alcaligenes faecalis subsp. faecalis NBRC 13111: 10 reactions and 13 genes.

1. 1-pyrroline-5-carboxylate dehydrogenase, EC 1.2.1.88, 1.5.1.12
   1-Pyrroline-5-carboxylate + 2 Water + Nicotinamide adenine dinucleotide → L-glutamate(1-) + proton + Nicotinamide adenine dinucleotide - reduced  (cytosol)
   Genes: g.239717.CDS.3686

2. L-Alanine Transaminase, EC 2.6.1.2
   2-Oxoglutarate + L-alanine ⇌ L-glutamate(1-) + pyruvate  (cytosol)

3. Glutamine Synthetase, EC 6.3.1.2
   ATP + L-glutamate(1-) + Ammonium → ADP + L-glutamine + proton + hydrogenphosphate  (cytosol)
   Genes: g.239717.CDS.52

4. L-Glutamate:NADP+ oxidoreductase (transaminating)
   2 L-glutamate(1-) + Nicotinamide adenine dinucleotide phosphate ⇌ 2-Oxoglutarate + L-glutamine + proton + Nicotinamide adenine dinucleotide phosphate - reduced  (cytosol)
   Genes: g.239717.CDS.3456 and (g.239717.CDS.1542 or g.239717.CDS.3571 or g.239717.CDS.3663)

5. D-alanine transaminase, EC 2.6.1.21
   2-Oxoglutarate + D-alanine ⇌ D-Glutamate + pyruvate  (cytosol)
   Genes: g.239717.CDS.1367

6. glutamate racemase, EC 5.1.1.3
   D-Glutamate ⇌ L-glutamate(1-)  (cytosol)
   Genes: g.239717.CDS.2025 or g.239717.CDS.3063

7. Glutamate Decarboxylase, EC 4.1.1.15
   L-glutamate(1-) + proton → 4-Aminobutanoate + carbon dioxide  (cytosol)
   Genes: g.239717.CDS.1272 or g.239717.CDS.890

8. glutamate dehydrogenase (NAD), EC 1.4.1.2, 1.4.1.3, 1.4.1.4
   L-glutamate(1-) + Water + Nicotinamide adenine dinucleotide → 2-Oxoglutarate + proton + Nicotinamide adenine dinucleotide - reduced + Ammonium  (cytosol)
   Genes: g.239717.CDS.1356

9. glutamate dehydrogenase (NADP), EC 1.4.1.13, 1.4.1.3, 1.4.1.4
   L-glutamate(1-) + Water + Nicotinamide adenine dinucleotide phosphate ⇌ 2-Oxoglutarate + proton + Nicotinamide adenine dinucleotide phosphate - reduced + Ammonium  (cytosol)
   Genes: g.239717.CDS.1356 or g.239717.CDS.380

10. 1-pyrroline-5-carboxylate dehydrogenase, EC 1.2.1.88, 1.5.1.12
   L-Glutamate 5-semialdehyde + Water + Nicotinamide adenine dinucleotide → L-glutamate(1-) + 2 proton + Nicotinamide adenine dinucleotide - reduced  (cytosol)
   Genes: g.239717.CDS.3686

Subsystem: Glutamate metabolism